Phenylalanine metabolism in Pseudomonas putida BIRD 1
Subsystem of AGORA2 Pseudomonas putida BIRD 1, a genome-scale metabolic model of Pseudomonas putida BIRD 1, version 2.01. It holds 18 reactions and 37 genes.
Reactions are grouped by the subsystem they have in other AGORA2 strains.

1. 3-deoxy-D-arabino-heptulosonate 7-phosphate synthetase, EC 4.1.2.15
   D-Erythrose 4-phosphate + H2O + Phosphoenolpyruvate => 2-Dehydro-3-deoxy-D-arabino-heptonate 7-phosphate + phosphate  (cytoplasm)
   Genes: (PPUBIRD1_RS13345 or PPUBIRD1_RS17005) and PPUBIRD1_RS19005 and unknown gene

2. 3-dehydroquinate synthase, EC 4.2.3.4
   2-Dehydro-3-deoxy-D-arabino-heptonate 7-phosphate => 3-Dehydroquinate + phosphate  (cytoplasm)
   Genes: PPUBIRD1_RS24585

3. 3-dehydroquinate dehydratase, irreversible, EC 4.2.1.10
   3-Dehydroquinate => 3-Dehydroshikimate + H2O  (cytoplasm)
   Genes: PPUBIRD1_RS16600 or PPUBIRD1_RS03070 or PPUBIRD1_RS13565

4. shikimate dehydrogenase, EC 1.1.1.25
   3-Dehydroshikimate + H+ + NADPH <=> NADP+ + Shikimate  (cytoplasm)
   Genes: PPUBIRD1_RS13570 or PPUBIRD1_RS00500 or PPUBIRD1_RS15565 or PPUBIRD1_RS16605 or PPUBIRD1_RS10120

5. shikimate kinase, EC 2.7.1.71
   ATP + Shikimate => ADP + H+ + Shikimate 5-phosphate  (cytoplasm)
   Genes: 931281.3.4911_1.peg

6. 3-phosphoshikimate 1-carboxyvinyltransferase, EC 2.5.1.19
   Phosphoenolpyruvate + Shikimate 5-phosphate <=> 5-O-(1-Carboxyvinyl)-3-phosphoshikimate + phosphate  (cytoplasm)
   Genes: 931281.3.3879_23.peg

7. chorismate synthase, EC 4.2.3.5
   5-O-(1-Carboxyvinyl)-3-phosphoshikimate => chorismate + phosphate  (cytoplasm)
   Genes: 931281.3.3821.peg

8. chorismate mutase, EC 5.4.99.5
   chorismate => Prephenate  (cytoplasm)
   Genes: 931281.3.3880_10_13.peg

9. L-arogenate:2-oxoglutarate aminotransferase, EC 2.6.1.57
   L-Arogenate + Oxaloacetate <=> L-aspartate + Prephenate  (cytoplasm)
   Genes: 931281.3.1026_20.peg or 931281.3.1167_21.peg or 931281.3.12_21.peg or 931281.3.1672_21.peg or 931281.3.2028_21.peg or 931281.3.2058_21.peg or 931281.3.2208_16.peg or 931281.3.2746_21.peg or 931281.3.3064_21.peg or 931281.3.3733_16.peg or 931281.3.3781_21.peg or 931281.3.5121_21.peg or 931281.3.530_21.peg or 931281.3.916_21.peg

10. prephenate dehydratase, EC 4.2.1.51
   H+ + Prephenate => CO2 + H2O + keto-phenylpyruvate  (cytoplasm)
   Genes: 931281.3.3880_10_13.peg

11. Phenylalanine Transaminase, EC 2.6.1.1, 2.6.1.42, 2.6.1.5, 2.6.1.57, 2.6.1.58, 2.6.1.9
   2-Oxoglutarate + L-phenylalanine <=> L-glutamate + keto-phenylpyruvate  (cytoplasm)
   Genes: 931281.3.1026_20.peg or 931281.3.1167_21.peg or 931281.3.12_21.peg or 931281.3.1672_21.peg or 931281.3.2028_21.peg or 931281.3.2058_21.peg or 931281.3.2208_16.peg or 931281.3.2746_21.peg or 931281.3.3064_21.peg or 931281.3.3733_16.peg or 931281.3.3781_21.peg or 931281.3.5121_21.peg or 931281.3.530_21.peg or 931281.3.916_21.peg

12. Phenylpyruvate:Oxygen Oxidoreductase (Hydroxylating, Decarboxylating), EC 1.13.11.27
   O2 + keto-phenylpyruvate => 2-Hydroxyphenylacetate + CO2  (cytoplasm)
   Genes: PPUBIRD1_RS15810 or PPUBIRD1_RS11945

13. 2-oxopent-4-enoate hydratase, EC 4.2.1.80
   H2O + 2-Oxopent-4-enoate => 4-Hydroxy-2-oxopentanoate  (cytoplasm)
   Genes: PPUBIRD1_RS15345

14. Phenylacetate Coenzyme A Ligase, EC 6.2.1.30
   ATP + CoA + phenylacetate => AMP + phenylacetyl-CoA(4-) + Diphosphate  (cytoplasm)
   Genes: PPUBIRD1_RS12635

15. L-Phenylalanine,tetrahydrobiopterin:oxygen oxidoreductase, EC 1.14.16.1
   O2 + L-phenylalanine + 5,6,7,8-tetrahydrobiopterin => 6,7-dihydrobiopterin + H2O + L-tyrosine  (cytoplasm)
   Genes: PPUBIRD1_RS07110

16. L-Phenylalanine, Tetrahydrobiopterin:Oxygen Oxidoreductase (4-Hydroxylating)
   O2 + L-phenylalanine + 5,6,7,8-tetrahydrobiopterin => 4a-hydroxytetrahydrobiopterin + L-tyrosine  (cytoplasm)
   Genes: PPUBIRD1_RS07110

17. L-Phenylalanine Carboxy-Lyase, EC 4.1.1.28, 4.1.1.53
   H+ + L-phenylalanine => CO2 + 2-phenylethanamine  (cytoplasm)
   Genes: PPUBIRD1_RS15820

18. Quinate:pyrroloquinoline-quinone 5-oxidoreductase, EC 1.1.99.25
   Pyrroloquinoline-quinone + Quinate => 3-Dehydroquinate + Reduced pyrroloquinoline-quinone  (cytoplasm)
   Genes: PPUBIRD1_RS11310

Genes: 931281.3.3880_10_13.peg, 931281.3.3821.peg, PPUBIRD1_RS13345, PPUBIRD1_RS17005, PPUBIRD1_RS19005, PPUBIRD1_RS24585, PPUBIRD1_RS16600, PPUBIRD1_RS03070, PPUBIRD1_RS13565, 931281.3.1026_20.peg, 931281.3.1167_21.peg, 931281.3.12_21.peg, 931281.3.1672_21.peg, 931281.3.2028_21.peg, 931281.3.2058_21.peg, 931281.3.2208_16.peg, 931281.3.2746_21.peg, 931281.3.3064_21.peg, 931281.3.3733_16.peg, 931281.3.3781_21.peg, 931281.3.5121_21.peg, 931281.3.530_21.peg, 931281.3.916_21.peg, PPUBIRD1_RS15345, PPUBIRD1_RS12635, PPUBIRD1_RS07110, PPUBIRD1_RS15820, PPUBIRD1_RS15810, PPUBIRD1_RS11945, 931281.3.3879_23.peg, PPUBIRD1_RS11310, PPUBIRD1_RS13570, PPUBIRD1_RS00500, PPUBIRD1_RS15565, PPUBIRD1_RS16605, PPUBIRD1_RS10120, 931281.3.4911_1.peg